. (ModelSEED/MicrobiomeNotebooks): Methane metabolism
Organism: Lachnospira eligens ATCC 27750
16 reactions and 7 genes.
The model file names no subsystems; reactions are grouped by the subsystem or pathway that their identifiers have in BiGG, VMH, KEGG or MetaCyc, so a group may be only a fragment of its pathway.

1. S-(hydroxymethyl)glutathione synthase (rxn04791_c0), EC 4.4.1.22
   GSH + Formaldehyde <=> S-(Hydroxymethyl)glutathione  (cytosol)

2. (R)-(homo)3citrate dehydratase (rxn10596_c0), EC 4.2.1.114
   (R)-(homo)3citrate => H2O + cis-(homo)3aconitate  (cytosol)

3. cis-(homo)3aconitate hydrolase (rxn10469_c0), EC 4.2.1.114
   H2O + cis-(homo)3aconitate <=> (-)threo-iso(homo)3citrate  (cytosol)
   Genes: OIBLLI_00600

4. rxn11858 (rxn11858_c0), EC 4.1.3.-
   2-Oxoadipate + H2O + Acetyl-CoA => (R)-(homo)2citrate + CoA + H+  (cytosol)

5. (R)-(homo)2citrate dehydratase (rxn10595_c0), EC 4.2.1.114
   (R)-(homo)2citrate => H2O + cis-(homo)2aconitate  (cytosol)

6. cis-(homo)2aconitate hydrolase (rxn10468_c0), EC 4.2.1.114
   cis-(homo)2aconitate + H2O => (-)threo-iso(homo)2citrate  (cytosol)

7. 7-mercaptoheptanoylthreonine synthase (rxn10425_c0)
   ATP + L-Threonine + 7-mercaptoheptanoic acid => ADP + Phosphate + H+ + 7-mercaptoheptanoylthreonine  (cytosol)

8. coenzyme b synthatse (rxn10475_c0), EC 2.7.1.-
   7-mercaptoheptanoylthreonine + ATP => ADP + HTP  (cytosol)

9. (2S)-lactyl-2-diphospho-5'-guanosine:7,8-didemethyl-8-hydroxy-5-deazariboflavin lactylphosphotransferase (rxn16235_c0), EC 2.7.8.28
   7,8-didemethyl-8-hydroxy-5-deazariboflavin + lactyl-(2)-diphospho-(5')-guanosine => H+ + GMP + 10-[(2S,3S,4R)-5-{[(1S)-1-carboxylatoethyl phosphonato]oxy}-2,3,4-trihydroxypentyl]-8-hydroxy- 2,4-dioxo-2H,3H,4H,10H-pyrimido[4,5-b]quinolin-3-ide  (cytosol)

10. L-glutamate:coenzyme F420-0 ligase (GDP-forming) (rxn16236_c0), EC 6.3.2.31
   10-[(2S,3S,4R)-5-{[(1S)-1-carboxylatoethyl phosphonato]oxy}-2,3,4-trihydroxypentyl]-8-hydroxy- 2,4-dioxo-2H,3H,4H,10H-pyrimido[4,5-b]quinolin-3-ide + L-Glutamate + GTP => Coenzyme F420-1 + Phosphate + GDP + H+  (cytosol)

11. L-glutamate:coenzyme F420-1 ligase (GDP-forming) (rxn16237_c0), EC 6.3.2.34
   L-Glutamate + GTP + Coenzyme F420-1 => Phosphate + GDP + H+ + Coenzyme F420  (cytosol)

12. Hydrogen:Coenzyme F420 oxidoreductase (rxn06299_c0), EC 1.12.98.1
   Coenzyme F420 + H2 <=> Reduced coenzyme F420  (cytosol)
   Genes: OIBLLI_04200

13. L-glutamate:coenzyme gamma-F420-2 (ADP-forming) (rxn16238_c0), EC 6.3.2.32
   ATP + L-Glutamate + Coenzyme F420 => ADP + Phosphate + H+ + 5-O-({[(2S)-1-{[(1S)-1-carboxylato-4-{[(1S)-1-carboxylato-4-{[(1S)-1,3-dicarboxylatopropyl]amino}-4-oxobutyl]amino}-4-oxobutyl]amino}-1-oxopropan-2-yl]oxy}phosphinato)-1-deoxy-1-(8-hydroxy-2,4-dioxo-2H-pyrimido[4,5-b]quinolin-3-id-10(4H)-yl)-D-ribitol  (cytosol)

14. ATP:D-fructose-6-phosphate 1-phosphotransferase (rxn00545_c0), EC 2.7.1.11
   ATP + D-fructose-6-phosphate => ADP + H+ + D-fructose-1,6-bisphosphate  (cytosol)
   Genes: OIBLLI_04965 or OIBLLI_06980 or OIBLLI_09175

15. D-Fructose-1,6-bisphosphate 1-phosphohydrolase (rxn00549_c0), EC 3.1.3.11
   H2O + D-fructose-1,6-bisphosphate => Phosphate + D-fructose-6-phosphate  (cytosol)
   Genes: OIBLLI_12860

16. D-fructose-1,6-bisphosphate D-glyceraldehyde-3-phosphate-lyase (glycerone-phosphate-forming) (rxn00786_c0), EC 4.1.2.13
   D-fructose-1,6-bisphosphate <=> Glycerone-phosphate + Glyceraldehyde3-phosphate  (cytosol)
   Genes: OIBLLI_08445

Genes: OIBLLI_04965, OIBLLI_06980, OIBLLI_09175, OIBLLI_12860, OIBLLI_08445, OIBLLI_00600, OIBLLI_04200